iGC535_HCO3High (abzuniga22/gem3): Citric Acid Cycle
Organism: Nitrosomonas europaea
4 reactions and 11 genes.

- Isocitrate + NADP+ ⇌ 2-Oxoglutarate + CO2 + NADPH in the cytosol. Isocitrate dehydrogenase (NADP) (EC 1.1.1.42), encoded by ALW85_RS09005. Reaction included by getModelFromHomology
- 2-Oxoglutarate + CoA + NAD+ → CO2 + NADH + Succinyl-CoA in the cytosol. 2-Oxogluterate dehydrogenase (EC 1.2.1.52, 1.2.4.2, 1.8.1.4), encoded by ((ALW85_RS12380) or (ALW85_RS04040) or (ALW85_RS11260) or (ALW85_RS12095)) or ((ALW85_RS12375) and (ALW85_RS12380)). Reaction included by getModelFromHomology
- ATP + CoA + Succinate ⇌ ADP + Phosphate + Succinyl-CoA in the cytosol. Succinyl-CoA synthetase (ADP-forming) (EC 6.2.1.5), encoded by (ALW85_RS00270) and (ALW85_RS00275). Reaction included by getModelFromHomology
- Fumarate + Menaquinol 8 → Menaquinone 8 + Succinate in the cytosol. Fumarate reductase, encoded by ALW85_RS05450 and ALW85_RS05455 and ALW85_RS12360.